One subsystem of Path2Models BMID000000141938, a genome-scale metabolic model of Parvibaculum lavamentivorans (strain DS-1 / DSM 13023 / NCIMB 13966): 26 reactions and 38 genes.
The model assigns no subsystems; reactions are grouped by the KEGG pathway of their KEGG reaction, so a group may be only a fragment of its pathway. Arrows are two-way because the pipeline did not curate directions.

1. oxalosuccinate carboxy-lyase (2-oxoglutarate-forming), EC 1.1.1.41, 1.1.1.42, 4.1.1.-
   H(+) + oxalatosuccinate(3-) <-> CO(2) + 2-oxoglutarate  (intracellular)
   Genes: Plav_2580 or MetaCyc_GHQA_2609_MONOMER

2. R00621, EC 1.2.4.2
   2 H(+) + 2-oxoglutarate + Thiamine diphosphate <-> CO(2) + 3-Carboxy-1-hydroxypropyl-ThPP  (intracellular)
   Genes: Plav_1454 or Plav_1455 or Plav_1456 or Plav_3138

3. R03316, EC 1.2.4.2
   [Dihydrolipoyllysine-residue succinyltransferase] S-succinyldihydrolipoyllysine + Thiamine diphosphate <-> 3-Carboxy-1-hydroxypropyl-ThPP + Enzyme N6-(lipoyl)lysine  (intracellular)
   Genes: Plav_1454 or Plav_1455 or Plav_1456 or Plav_3138

4. R03270, EC 1.2.4.1
   H(+) + [Dihydrolipoyllysine-residue acetyltransferase] S-acetyldihydrolipoyllysine + Thiamine diphosphate <-> 2-Hydroxyethyl-ThPP + Enzyme N6-(lipoyl)lysine  (intracellular)
   Genes: Plav_3140 or Plav_3141 or Plav_1456 or Plav_3138 or Plav_3139

5. pyruvate:thiamin diphosphate acetaldehydetransferase (decarboxylating), EC 1.2.4.1, 2.2.1.6, 4.1.1.1
   H(+) + H(+) + pyruvate + Thiamine diphosphate <-> CO(2) + 2-Hydroxyethyl-ThPP  (intracellular)
   Genes: Plav_3140 or Plav_3141 or Plav_0755 or Plav_2375 or Plav_2464 or Plav_2465 or Plav_1456 or Plav_3138 or Plav_3139 or MetaCyc_GHQA_3184_MONOMER or MetaCyc_GHQA_3185_MONOMER

6. ATP:oxaloacetate carboxy-lyase (transphosphorylating;phosphoenolpyruvate-forming), EC 4.1.1.49
   CO(2) + ADP + phosphoenolpyruvate <-> ATP + oxaloacetate  (intracellular)
   Genes: Plav_0109 or MetaCyc_GHQA_110_MONOMER

7. acetyl-CoA:oxaloacetate C-acetyltransferase (thioester-hydrolysing), EC 2.3.3.1, 2.3.3.3, 4.1.3.7
   H2O + acetyl-CoA(4-) + oxaloacetate <-> H(+) + CoA + citrate  (intracellular)
   Genes: Plav_0856 or Plav_0857 or Plav_3181 or Plav_1428 or Plav_2682 or MetaCyc_GHQA_868_MONOMER or MetaCyc_GHQA_869_MONOMER or MetaCyc_GHQA_3225_MONOMER

8. citrate hydro-lyase (cis-aconitate-forming), EC 4.2.1.3, 4.2.1.4
   H2O + cis-aconitate(3-) <-> citrate  (intracellular)
   Genes: Plav_1402 or MetaCyc_GHQA_1419_MONOMER

9. acetyl-CoA:oxaloacetate C-acetyltransferase [(pro-S)-carboxymethyl-forming, ADP-phosphorylating], EC 2.3.3.8, 4.1.3.6
   CoA + citrate + ATP <-> acetyl-CoA(4-) + oxaloacetate + ADP + phosphate  (intracellular)
   Genes: Plav_0856 or Plav_0857 or Plav_3181 or Plav_1428 or Plav_2682

10. acetyl-CoA:enzyme N6-(dihydrolipoyl)lysine S-acetyltransferase, EC 2.3.1.12
   dihydrolipoylprotein + acetyl-CoA(4-) <-> CoA + [Dihydrolipoyllysine-residue acetyltransferase] S-acetyldihydrolipoyllysine  (intracellular)
   Genes: Plav_3139 or Plav_1456 or Plav_3138 or Plav_3140 or Plav_3141

11. pyruvate:ferredoxin 2-oxidoreductase (CoA-acetylating), EC 1.2.7.-, 1.2.7.1
   H(+) + CO(2) + reduced ferredoxin + acetyl-CoA(4-) <-> CoA + oxidized ferredoxin + pyruvate  (intracellular)
   Genes: Plav_1456 or Plav_3138 or Plav_3139 or Plav_3140 or Plav_3141

12. 2-oxoglutarate:ferredoxin oxidoreductase (decarboxylating), EC 1.2.7.3
   2 H(+) + CO(2) + 2 reduced ferredoxin + succinyl-CoA(5-) <-> CoA + 2 oxidized ferredoxin + 2-oxoglutarate  (intracellular)
   Genes: Plav_1454 or Plav_1455 or Plav_1456 or Plav_3138

13. Isocitrate:NAD+ oxidoreductase (decarboxylating), EC 1.1.1.286, 1.1.1.41
   NAD(+) + isocitrate(3-) <-> NADH(2-) + CO(2) + 2-oxoglutarate  (intracellular)
   Genes: Plav_2580

14. GTP:oxaloacetate carboxy-lyase (adding GTP;phosphoenolpyruvate-forming), EC 4.1.1.32
   H(+) + oxaloacetate + GTP <-> CO(2) + GDP(2-) + phosphoenolpyruvate  (intracellular)
   Genes: Plav_0109

15. ITP:oxaloacetate carboxy-lyase (adding ITP; phosphoenolpyruvate-forming), EC 4.1.1.32, 4.1.1.49
   H(+) + CO(2) + phosphoenolpyruvate + IDP <-> ITP(3-) + oxaloacetate  (intracellular)
   Genes: Plav_0109

16. Succinate:CoA ligase (IDP-forming), EC 6.2.1.4
   H(+) + phosphate + IDP + succinyl-CoA(5-) <-> CoA + succinate(2-) + ITP(3-)  (intracellular)
   Genes: Plav_1452 or Plav_1453

17. Succinate:CoA ligase (ADP-forming), EC 6.2.1.4, 6.2.1.5
   ADP + phosphate + succinyl-CoA(5-) <-> CoA + succinate(2-) + ATP  (intracellular)
   Genes: Plav_1452 or Plav_1453

18. Succinate:CoA ligase (GDP-forming), EC 6.2.1.4
   H(+) + CoA + succinate(2-) + GTP <-> GDP(2-) + phosphate + succinyl-CoA(5-)  (intracellular)
   Genes: Plav_1452 or Plav_1453

19. succinyl-CoA:enzyme N6-(dihydrolipoyl)lysine S-succinyltransferase, EC 2.3.1.61
   dihydrolipoylprotein + succinyl-CoA(5-) <-> CoA + [Dihydrolipoyllysine-residue succinyltransferase] S-succinyldihydrolipoyllysine  (intracellular)
   Genes: Plav_1455 or Plav_1454 or Plav_1456 or Plav_3138

20. Succinate:ubiquinone oxidoreductase, EC 1.3.5.1
   succinate(2-) + Ubiquinone <-> Ubiquinol + fumarate(2-)  (intracellular)
   Genes: Plav_1433 or Plav_1434 or Plav_1435 or Plav_1436

21. (S)-malate hydro-lyase (fumarate-forming), EC 4.2.1.2
   H2O + fumarate(2-) <-> (S)-malate  (intracellular)
   Genes: Plav_2445 or MetaCyc_GHQA_2473_MONOMER

22. (S)-malate:NAD+ oxidoreductase, EC 1.1.1.299, 1.1.1.37, 1.1.1.38
   H(+) + NADH(2-) + oxaloacetate <-> NAD(+) + (S)-malate  (intracellular)
   Genes: Plav_1450 or MetaCyc_GHQA_1467_MONOMER or MetaCyc_GHQA_1182_MONOMER

23. enzyme N6-(dihydrolipoyl)lysine:NAD+ oxidoreductase, EC 1.8.1.4
   H(+) + NADH(2-) + Enzyme N6-(lipoyl)lysine <-> dihydrolipoylprotein + NAD(+)  (intracellular)
   Genes: Plav_1456 or Plav_3138 or Plav_1454 or Plav_1455 or Plav_3139 or Plav_3140 or Plav_3141

24. Pyruvate:carbon-dioxide ligase (ADP-forming), EC 6.4.1.1
   pyruvate + ATP + bicarbonate <-> H(+) + oxaloacetate + ADP + phosphate  (intracellular)

25. Isocitrate:NADP+ oxidoreductase, EC 1.1.1.42
   H(+) + oxalatosuccinate(3-) + NADPH <-> NADP(+) + isocitrate(3-)  (intracellular)
   Genes: Plav_2580

26. isocitrate hydro-lyase (cis-aconitate-forming), EC 4.2.1.3
   H2O + cis-aconitate(3-) <-> isocitrate(3-)  (intracellular)
   Genes: Plav_1402

Subsystem: Citrate cycle (TCA cycle)